Pathway: Pantothenate and CoA biosynthesis - Limnohabitans sp. INBF002
KEGG pathway limi00770
Organism: Limnohabitans sp. INBF002 (Prokaryotes > Bacteria > Betaproteobacteria > Limnohabitans)
The steps and any description are KEGG's general ones. This genome's genes are matched to them by orthology.
Only part of this genome's gene assignments is listed here.
Class: Metabolism > Metabolism of cofactors and vitamins

## Coenzyme A biosynthesis, pantothenate => CoA (module M00120, complete in this genome)
1) Pantothenate => D-4'-Phosphopantothenate. ATP + Pantothenate <=> ADP + D-4'-Phosphopantothenate (R03018, EC 2.7.1.33). Catalysed by type III pantothenate kinase: coaX (LINBF2_02510).
2) D-4'-Phosphopantothenate => (R)-4'-Phosphopantothenoyl-L-cysteine. CTP + D-4'-Phosphopantothenate + L-Cysteine <=> CMP + Diphosphate + (R)-4'-Phosphopantothenoyl-L-cysteine (R04231, EC 6.3.2.5). Catalysed by phosphopantothenoylcysteine decarboxylase / phosphopantothenate---cysteine ligase: coaBC (LINBF2_11200).
3) (R)-4'-Phosphopantothenoyl-L-cysteine => Pantetheine 4'-phosphate. (R)-4'-Phosphopantothenoyl-L-cysteine <=> Pantetheine 4'-phosphate + CO2 (R03269, EC 4.1.1.36). Catalysed by phosphopantothenoylcysteine decarboxylase / phosphopantothenate---cysteine ligase: coaBC.
4) Pantetheine 4'-phosphate <=> Dephospho-CoA. ATP + Pantetheine 4'-phosphate <=> Diphosphate + Dephospho-CoA (R03035, EC 2.7.7.3). Catalysed by pantetheine-phosphate adenylyltransferase: coaD (LINBF2_18780).
5) Dephospho-CoA => CoA. ATP + Dephospho-CoA <=> ADP + CoA (R00130, EC 2.7.1.24). Catalysed by dephospho-CoA kinase: coaE (LINBF2_22010).

## Pantothenate biosynthesis, valine/L-aspartate => pantothenate (module M00119, complete in this genome)
1) L-Valine <=> 3-Methyl-2-oxobutanoic acid. L-Valine + 2-Oxoglutarate <=> 3-Methyl-2-oxobutanoic acid + L-Glutamate (R01214, EC 2.6.1.42). Catalysed by branched-chain amino acid aminotransferase: ilvE (LINBF2_00630).
2) 3-Methyl-2-oxobutanoic acid => 2-Dehydropantoate. 5,10-Methylenetetrahydrofolate + 3-Methyl-2-oxobutanoic acid + H2O <=> Tetrahydrofolate + 2-Dehydropantoate (R01226, EC 2.1.2.11). Catalysed by 3-methyl-2-oxobutanoate hydroxymethyltransferase: panB (LINBF2_21480).
3) 2-Dehydropantoate <=> (R)-Pantoate. Reaction R02472.
4) New starting compound: L-Aspartate => beta-Alanine. L-Aspartate <=> beta-Alanine + CO2 (R00489, EC 4.1.1.11). Catalysed by aspartate 1-decarboxylase: panD (LINBF2_00800).
5) (R)-Pantoate + beta-Alanine => Pantothenate. ATP + (R)-Pantoate + beta-Alanine <=> AMP + Diphosphate + Pantothenate (R02473, EC 6.3.2.1). Catalysed by pantoate--beta-alanine ligase: panC (LINBF2_21490).

## Further reactions
CoA + Apo-[acyl-carrier protein] => Acyl-carrier protein + Adenosine 3',5'-bisphosphate. CoA + Apo-[acyl-carrier protein] <=> Adenosine 3',5'-bisphosphate + Acyl-carrier protein (R01625, EC 2.7.8.7). Catalysed by holo-[acyl-carrier protein] synthase: acpS (LINBF2_20080).
Pyruvate => (S)-2-Acetolactate. (S)-2-Acetolactate + CO2 <=> 2 Pyruvate (R00226, EC 2.2.1.6). Catalysed by acetolactate synthase I/II/III large subunit: ilvI (LINBF2_13970); acetolactate synthase I/III small subunit: ilvH (LINBF2_13960).
(S)-2-Acetolactate => (R)-2,3-Dihydroxy-3-methylbutanoate. (R)-2,3-Dihydroxy-3-methylbutanoate + NADP+ <=> (S)-2-Acetolactate + NADPH + H+ (R04439, EC 1.1.1.86). Catalysed by ketol-acid reductoisomerase: ilvC (LINBF2_13950).
(R)-2,3-Dihydroxy-3-methylbutanoate => 3-Methyl-2-oxobutanoic acid. (R)-2,3-Dihydroxy-3-methylbutanoate <=> 3-Methyl-2-oxobutanoic acid + H2O (R04441, EC 4.2.1.9). Catalysed by dihydroxy-acid dehydratase: ilvD (LINBF2_15870).
Pantetheine => Pantetheine 4'-phosphate. ATP + Pantetheine <=> ADP + Pantetheine 4'-phosphate (R02971, EC 2.7.1.33). Catalysed by type III pantothenate kinase: coaX.
N-((R)-Pantothenoyl)-L-cysteine => (R)-4'-Phosphopantothenoyl-L-cysteine. ATP + N-((R)-Pantothenoyl)-L-cysteine <=> ADP + (R)-4'-Phosphopantothenoyl-L-cysteine (R04391, EC 2.7.1.33). Catalysed by type III pantothenate kinase: coaX.

## Modules complete in this genome
Valine/isoleucine biosynthesis, pyruvate => valine / 2-oxobutanoate => isoleucine (M00019)
Pantothenate biosynthesis, valine/L-aspartate => pantothenate (M00119)
Coenzyme A biosynthesis, pantothenate => CoA (M00120)
